AGORA2 Helicobacter pylori HP260AFii: Galactose metabolism
Organism: Helicobacter pylori HP260AFii
3 reactions and 7 genes.
Reactions are grouped by the subsystem they have in other AGORA2 strains.

1. 2-dehydro-3-deoxy-6-phosphogalactonate aldolase (DDPGALA), EC 4.1.2.21
   2-Dehydro-3-deoxy-D-galactonate 6-phosphate ⇌ Glyceraldehyde 3-phosphate + Pyruvate  (cytoplasm)
   Genes: WP_000688997.1 or HMPREF1449_RS0102085 or HMPREF1449_RS02420 or WP_001952003.1

2. UTP-Glucose-1-Phosphate Uridylyltransferase (GALU), EC 2.7.7.9
   D-Glucose 1-phosphate + proton + UTP ⇌ Diphosphate + UDPglucose  (cytoplasm)
   Genes: WP_000591474.1 or HMPREF1449_RS04855

3. UDPglucose 4-Epimerase (UDPG4E), EC 5.1.3.2
   UDPglucose ⇌ UDP-D-galactose(2-)  (cytoplasm)
   Genes: HMPREF1449_RS09605

Genes: WP_000688997.1, HMPREF1449_RS0102085, HMPREF1449_RS02420, WP_001952003.1, WP_000591474.1, HMPREF1449_RS04855, HMPREF1449_RS09605